Exchange and demand reactions in Arabidopsis thaliana
Subsystem of Arnold2014_WT_cold_Loopless_Cyclic_Nmin (HAHerrmann/FluxSamplingCol0Fum2), a genome-scale metabolic model of Arabidopsis thaliana. It holds 3 reactions.

Boundary reactions, cytosol, leaves the system: Malate; Fumarate.
Boundary reactions, chloroplast, leaves the system: Starch, X+1 glucose units.